Citrate cycle (TCA cycle) in Sulfurospirillum deleyianum DSM 6946
Subsystem of Sulfurospirillum_0 (cgj-tang/MAMBO_MCMC_run), a genome-scale metabolic model of Sulfurospirillum deleyianum DSM 6946. It holds 8 reactions and 9 genes.
The model file names no subsystems; reactions are grouped by the subsystem or pathway that their identifiers have in BiGG, VMH, KEGG or MetaCyc, so a group may be only a fragment of its pathway.

reaction | equation | compartment | EC | gene rule | PMID
(S)-malate:NAD+ oxidoreductase | NAD + L-Malate <-> NADH + Oxaloacetate + H+ | cytosol_0 | 1.1.1.299, 1.1.1.37 | (fig|525898.7.peg.1105) or (fig|525898.7.peg.1105) | -
acetyl CoA oxaloacetate C acetyltransferase thioester hydrolysing | H2O + Acetyl-CoA + Oxaloacetate -> CoA + H+ + Citrate | cytosol_0 | 2.3.3.1, 2.3.3.16, 2.3.3.3 | (fig|525898.7.peg.2260) or (fig|525898.7.peg.1780) | -
citrate hydro lyase cis aconitate forming | Citrate <-> H2O + cis-Aconitate | cytosol_0 | 4.2.1.3, 4.2.1.4 | fig|525898.7.peg.984 | -
isocitrate hydro lyase cis aconitate forming | Isocitrate <-> H2O + cis-Aconitate | cytosol_0 | 4.2.1.3 | fig|525898.7.peg.984 | -
Succinate:CoA ligase (ADP-forming) | ATP + CoA + Succinate <-> ADP + Phosphate + Succinyl-CoA | cytosol_0 | 6.2.1.5 | (fig|525898.7.peg.1103) and (fig|525898.7.peg.1104) | -
S malate hydro lyase fumarate forming | L-Malate <-> H2O + Fumarate | cytosol_0 | 4.2.1.2 | (fig|525898.7.peg.1296) or (fig|525898.7.peg.1295) | -
Isocitrate:NADP+ oxidoreductase (decarboxylating) | NADP + Isocitrate <-> NADPH + H+ + Oxalosuccinate | cytosol_0 | 1.1.1.42 | fig|525898.7.peg.1106 | -
oxalosuccinate carboxy lyase 2 oxoglutarate forming | H+ + Oxalosuccinate -> CO2 + 2-Oxoglutarate | cytosol_0 | 1.1.1.42, 4.1.1.- | fig|525898.7.peg.1106 | -

Genes: fig|525898.7.peg.1106, fig|525898.7.peg.1105, fig|525898.7.peg.1103, fig|525898.7.peg.1104, fig|525898.7.peg.1296, fig|525898.7.peg.1295, fig|525898.7.peg.984, fig|525898.7.peg.2260, fig|525898.7.peg.1780